L-phenylalanine biosynthesis I in an organism or community that the file does not name
Subsystem of GCA_000011065.1 (dienerlab/2026_strain_course), a genome-scale metabolic model of an organism or community that the file does not name. It holds 12 reactions and 5 genes.

reaction | equation | compartment | EC | gene rule | PMID
rxn01256_c0: Chorismate pyruvatemutase | Chorismate => Prephenate | cytosol | 5.4.99.5 | AE015928_1_4036 | -
rxn01270_c0: L-arogenate:2-oxoglutarate aminotransferase | Oxaloacetate + Pretyrosine <=> L-Aspartate + Prephenate | cytosol | 2.6.1.1, 2.6.1.57, 2.6.1.27 | AE015928_1_2474 or AE015928_1_3461 or AE015928_1_3813 or AE015928_1_754 | -
rxn00260_c0: L-Aspartate:2-oxoglutarate aminotransferase | 2-Oxoglutarate + L-Aspartate <=> L-Glutamate + Oxaloacetate | cytosol | 2.6.1.1, 2.6.1.57, 2.6.1.27 | AE015928_1_2474 or AE015928_1_3461 or AE015928_1_3813 or AE015928_1_754 | -
rxn00483_c0: L-Tryptophan:2-oxoglutarate aminotransferase | 2-Oxoglutarate + L-Tryptophan <=> L-Glutamate + Indolepyruvate | cytosol | 2.6.1.1, 2.6.1.57, 2.6.1.27 | AE015928_1_2474 or AE015928_1_3461 or AE015928_1_3813 or AE015928_1_754 | -
rxn00493_c0: L-Phenylalanine:2-oxoglutarate aminotransferase | 2-Oxoglutarate + L-Phenylalanine <=> L-Glutamate + Phenylpyruvate | cytosol | 2.6.1.1, 2.6.1.57, 2.6.1.27 | AE015928_1_2474 or AE015928_1_3461 or AE015928_1_3813 or AE015928_1_754 | -
rxn00527_c0: L-Tyrosine:2-oxoglutarate aminotransferase | 2-Oxoglutarate + L-Tyrosine <=> L-Glutamate + p-hydroxyphenylpyruvate | cytosol | 2.6.1.1, 2.6.1.57, 2.6.1.27 | AE015928_1_2474 or AE015928_1_3461 or AE015928_1_3813 or AE015928_1_754 | -
rxn00647_c0: L-Cysteine:2-oxoglutarate aminotransferase | 2-Oxoglutarate + L-Cysteine <=> L-Glutamate + Mercaptopyruvate | cytosol | 2.6.1.1, 2.6.1.57, 2.6.1.27 | AE015928_1_2474 or AE015928_1_3461 or AE015928_1_3813 or AE015928_1_754 | -
rxn01757_c0: L-Cysteate:2-oxoglutarate aminotransferase | 2-Oxoglutarate + L-Cysteate <=> L-Glutamate + 3-Sulfopyruvate | cytosol | 2.6.1.1, 2.6.1.57, 2.6.1.27 | AE015928_1_2474 or AE015928_1_3461 or AE015928_1_3813 or AE015928_1_754 | -
rxn01906_c0: 3-Sulfino-L-alanine:2-oxoglutarate aminotransferase | 2-Oxoglutarate + 3-Sulfinoalanine <=> L-Glutamate + 3-Sulfinopyruvate | cytosol | 2.6.1.1, 2.6.1.57, 2.6.1.27 | AE015928_1_2474 or AE015928_1_3461 or AE015928_1_3813 or AE015928_1_754 | -
rxn01947_c0: 5-Hydroxy-L-tryptophan:2-oxoglutarate aminotransferase | 2-Oxoglutarate + 5-Hydroxy-L-tryptophan <=> L-Glutamate + 5-Hydroxyindolepyruvate | cytosol | 2.6.1.1, 2.6.1.57, 2.6.1.27 | AE015928_1_2474 or AE015928_1_3461 or AE015928_1_3813 or AE015928_1_754 | -
rxn05108_c0: 2-keto-4-methylthiobutyrate transamination | L-Glutamate + 4-methylthio 2-oxobutyrate <=> 2-Oxoglutarate + L-Methionine | cytosol | 2.6.1.1, 2.6.1.57, 2.6.1.27 | AE015928_1_2474 or AE015928_1_3461 or AE015928_1_3813 or AE015928_1_754 | -
rxn15507_c0: L-erythro-4-Hydroxyglutamate:2-oxoglutarate aminotransferase | 2-Oxoglutarate + (2S,4R)-2-amino-4-hydroxypentanedioate <=> L-Glutamate + (2R)-2-hydroxy-4-oxopentanedioate | cytosol | 2.6.1.1, 2.6.1.57, 2.6.1.27 | AE015928_1_2474 or AE015928_1_3461 or AE015928_1_3813 or AE015928_1_754 | -

Genes: AE015928_1_2474, AE015928_1_3461, AE015928_1_3813, AE015928_1_754, AE015928_1_4036